gapfilled_cpd11416_c0 (C-CoMP-STC/GEM-mit1002): Butanoate metabolism
Organism: an organism or community that the file does not name
9 reactions and 7 genes.
The model file names no subsystems; reactions are grouped by the subsystem or pathway that their identifiers have in BiGG, VMH, KEGG or MetaCyc, so a group may be only a fragment of its pathway.

reaction | equation | compartment | EC | gene rule | PMID
Acetoacetate:CoA ligase (AMP-forming) | ATP + CoA + Acetoacetate => PPi + AMP + H+ + Acetoacetyl-CoA | cytosol | 6.2.1.16 | 2502 or 3251 or 2279 or 2454 or 744 or 2455 or 781 | -
4-Hydroxybutanoate:NAD+ oxidoreductase | NAD + 4-Hydroxybutanoate <=> NADH + H+ + 4-Oxobutanoate | cytosol | 1.1.1.61, 1.2.1.16 | - | -
4-hydroxybutanoate:NADP+ oxidoreductase | NADP + 4-Hydroxybutanoate <=> NADPH + H+ + 4-Oxobutanoate | cytosol | 1.1.1.-, 1.1.1.co, 1.2.1.16 | - | -
butanal:NAD+ oxidoreductase (CoA-acylating) | NAD + CoA + Butanal <=> NADH + H+ + Butyryl-CoA | cytosol | 1.2.1.10, 1.2.1.57, 1.2.1.87 | - | -
Butanoyl-CoA:acetate CoA-transferase | Acetate + Butyryl-CoA <=> Acetyl-CoA + Butyrate | cytosol | 2.8.3.8 | - | -
acetyl-CoA: 4-hydroxybutanoate CoA transferase | Acetyl-CoA + 4-Hydroxybutanoate <=> Acetate + 4-Hydroxybutyryl-CoA | cytosol | 2.8.3.- | - | -
(E)-Glutaconate CoA-transferase | Acetyl-CoA + 2-Hydroxyglutarate <=> Acetate + 2-Hydroxyglutaryl-CoA | cytosol | 2.8.3.12 | - | -
Butanoate:CoA ligase (AMP-forming) | ATP + CoA + Butyrate => PPi + AMP + H+ + Butyryl-CoA | cytosol | 6.2.1.2, 6.2.1.3 | - | -
butanoyl-CoA:phosphate butanoyltransferase | Phosphate + Butyryl-CoA <=> CoA + Butanoylphosphate | cytosol | 2.3.1.19 | - | -

Genes: 2502, 3251, 2279, 2454, 744, 2455, 781